# Ribosome biogenesis in eukaryotes - Mycobacterium sp. KMS
KEGG pathway mkm03008
Organism: Mycobacterium sp. KMS (Prokaryotes > Bacteria > Actinomycetota > Mycobacterium)
The steps and any description are KEGG's general ones. This genome's genes are matched to them by orthology.
Class: Genetic Information Processing > Translation

[Genes]
Mkms_1995: RNAse III [K03685; EC 3.1.26.3]
Mkms_3713: Exonuclease, RNase T and DNA polymerase III [K13288; EC 3.1.-.-]
